AGORA 1.03 Acinetobacter lwoffii WJ10621: Nucleotide salvage pathway
Organism: Acinetobacter lwoffii WJ10621
3 reactions and 2 genes.

reaction | equation | compartment | EC | gene rule | PMID
Adenine Phosphoribosyltransferase | Adenine + 5-Phospho-alpha-D-ribose 1-diphosphate -> AMP + Diphosphate | cytosol | 2.4.2.7, 2.4.2.8 | g.23426.CDS.2042 | -
Hypoxanthine Phosphoribosyltransferase (Hypoxanthine) | Hypoxanthine + 5-Phospho-alpha-D-ribose 1-diphosphate -> IMP + Diphosphate | cytosol | 2.4.2.8 | - | -
uracil phosphoribosyltransferase | 5-Phospho-alpha-D-ribose 1-diphosphate + uracil -> Diphosphate + UMP | cytosol | 2.4.2.9 | unknown gene and g.23426.CDS.2213 | -

Genes: g.23426.CDS.2042, g.23426.CDS.2213